# Degradation of aromatic compounds - Herbaspirillum rubrisubalbicans
KEGG pathway hrb01220
Organism: Herbaspirillum rubrisubalbicans (Prokaryotes > Bacteria > Betaproteobacteria > Herbaspirillum)
Derived from the reference map by orthology, which does not show that the pathway is active here.
Class: Pathway map

Microorganisms are known to be capable of degrading diverse chemical substances including man-made chemicals in the environment that are mostly aromatic compounds. This diagram illustrates combination patterns of reaction modules for biodegradation of aromatic compounds, consisting of three main types of ring dihydroxylation modules, followed by meta- or ortho-cleavage modules, together with an optional preprocessing module for converting methyl group to carboxyl group on the aromatic ring.

Benzoate degradation, benzoate => catechol / methylbenzoate => methylcatechol (module M00551, complete in this genome):
1) Benzoate => (1R,6S)-1,6-Dihydroxycyclohexa-2,4-diene-1-carboxylate. Benzoate + NADH + H+ + Oxygen <=> (1R,6S)-1,6-Dihydroxycyclohexa-2,4-diene-1-carboxylate + NAD+ (R05621, EC 1.14.12.10). Catalysed by benzoate/toluate 1,2-dioxygenase subunit alpha: cbeA2 (Hrubri_1093), cbeA (Hrubri_1134); benzoate/toluate 1,2-dioxygenase subunit beta: cbeB2 (Hrubri_1094), cbeB (Hrubri_1135); benzoate/toluate 1,2-dioxygenase reductase component: cbeC (Hrubri_1136).
2) (1R,6S)-1,6-Dihydroxycyclohexa-2,4-diene-1-carboxylate => Catechol. (1R,6S)-1,6-Dihydroxycyclohexa-2,4-diene-1-carboxylate + NAD+ <=> Catechol + NADH + CO2 + H+ (R00813, EC 1.3.1.25). Catalysed by dihydroxycyclohexadiene carboxylate dehydrogenase: cbeD (Hrubri_1137).
3) New starting compound: Toluate => cis-1,2-Dihydroxy-4-methylcyclohexa-3,5-diene-1-carboxylate. Toluate + Oxygen + NADH + H+ <=> cis-1,2-Dihydroxy-4-methylcyclohexa-3,5-diene-1-carboxylate + NAD+ (R05290, EC 1.14.12.-). Catalysed by benzoate/toluate 1,2-dioxygenase subunit alpha: cbeA2, cbeA; benzoate/toluate 1,2-dioxygenase subunit beta: cbeB2, cbeB; benzoate/toluate 1,2-dioxygenase reductase component: cbeC.
4) cis-1,2-Dihydroxy-4-methylcyclohexa-3,5-diene-1-carboxylate => 4-Methylcatechol. cis-1,2-Dihydroxy-4-methylcyclohexa-3,5-diene-1-carboxylate + NAD+ <=> 4-Methylcatechol + CO2 + NADH + H+ (R05292, EC 1.3.1.67). Catalysed by dihydroxycyclohexadiene carboxylate dehydrogenase: cbeD.
5) New starting compound: o-Toluate => 1,2-Dihydroxy-6-methylcyclohexa-3,5-dienecarboxylate. o-Toluate + Oxygen + NADH + H+ <=> 1,2-Dihydroxy-6-methylcyclohexa-3,5-dienecarboxylate + NAD+ (R05428, EC 1.14.12.-). Catalysed by benzoate/toluate 1,2-dioxygenase subunit alpha: cbeA2, cbeA; benzoate/toluate 1,2-dioxygenase subunit beta: cbeB2, cbeB; benzoate/toluate 1,2-dioxygenase reductase component: cbeC.
6) 1,2-Dihydroxy-6-methylcyclohexa-3,5-dienecarboxylate => 2,3-Dihydroxytoluene. 1,2-Dihydroxy-6-methylcyclohexa-3,5-dienecarboxylate + NAD+ <=> 2,3-Dihydroxytoluene + NADH + CO2 + H+ (R05314, EC 1.3.1.68). Catalysed by dihydroxycyclohexadiene carboxylate dehydrogenase: cbeD.
7) New starting compound: m-Methylbenzoate => 1,6-Dihydroxy-5-methylcyclohexa-2,4-dienecarboxylate. m-Methylbenzoate + NADH + Oxygen + H+ <=> 1,6-Dihydroxy-5-methylcyclohexa-2,4-dienecarboxylate + NAD+ (R05665, EC 1.14.12.-). Catalysed by benzoate/toluate 1,2-dioxygenase subunit alpha: cbeA2, cbeA; benzoate/toluate 1,2-dioxygenase subunit beta: cbeB2, cbeB; benzoate/toluate 1,2-dioxygenase reductase component: cbeC.
8) 1,6-Dihydroxy-5-methylcyclohexa-2,4-dienecarboxylate => 2,3-Dihydroxytoluene. 1,6-Dihydroxy-5-methylcyclohexa-2,4-dienecarboxylate + NAD+ <=> 2,3-Dihydroxytoluene + CO2 + NADH + H+ (R05309, EC 1.3.1.-). Catalysed by dihydroxycyclohexadiene carboxylate dehydrogenase: cbeD.

Catechol ortho-cleavage, catechol => 3-oxoadipate (module M00568, complete in this genome):
1) Catechol => cis,cis-Muconate. Catechol + Oxygen <=> cis,cis-Muconate (R00817, EC 1.13.11.1). Catalysed by catechol 1,2-dioxygenase: Hrubri_1133.
2) cis,cis-Muconate <=> (S)-5-Oxo-2,5-dihydrofuran-2-acetate (R06989, EC 5.5.1.1). Catalysed by muconate cycloisomerase: catB (Hrubri_1132).
3) (S)-5-Oxo-2,5-dihydrofuran-2-acetate <=> 2-Oxo-2,3-dihydrofuran-5-acetate (R06990, EC 5.3.3.4). Catalysed by muconolactone D-isomerase: catC (Hrubri_1130).
4) 2-Oxo-2,3-dihydrofuran-5-acetate => 3-Oxoadipate. 2-Oxo-2,3-dihydrofuran-5-acetate + H2O <=> 3-Oxoadipate (R02991, EC 3.1.1.24). Catalysed by 3-oxoadipate enol-lactonase: catD (Hrubri_1129), Hrubri_2347, pcaD (Hrubri_3936).

Further reactions:
- 2-Hydroxy-2,4-pentadienoate => 4-Hydroxy-2-oxopentanoate. 2-Hydroxy-2,4-pentadienoate + H2O <=> 4-Hydroxy-2-oxopentanoate (R02601, EC 4.2.1.80). Catalysed by 2-keto-4-pentenoate hydratase: Hrubri_0406.
- trans-3-Hydroxycinnamate => trans-2,3-Dihydroxycinnamate. trans-3-Hydroxycinnamate + Oxygen + NADH + H+ <=> trans-2,3-Dihydroxycinnamate + H2O + NAD+ (R06787, EC 1.14.13.127). Catalysed by 3-(3-hydroxy-phenyl)propionate hydroxylase: Hrubri_0531, Hrubri_1454.
- p-Tolualdehyde => Toluate. p-Tolualdehyde + NADP+ + H2O <=> Toluate + NADPH + H+ (R05289, EC 1.2.1.28). Catalysed by benzaldehyde dehydrogenase (NAD): Hrubri_1085, vdh (Hrubri_4388), Hrubri_4525.
- 2-Methylbenzaldehyde => o-Toluate. 2-Methylbenzaldehyde + NADP+ + H2O <=> o-Toluate + NADPH + H+ (R05663, EC 1.2.1.28). Catalysed by benzaldehyde dehydrogenase (NAD): Hrubri_1085, vdh, Hrubri_4525.
- 3-Methylbenzaldehyde => m-Methylbenzoate. 3-Methylbenzaldehyde + NADP+ + H2O <=> m-Methylbenzoate + NADPH + H+ (R05664, EC 1.2.1.28). Catalysed by benzaldehyde dehydrogenase (NAD): Hrubri_1085, vdh, Hrubri_4525.
- 5-Carboxymethyl-2-hydroxymuconate <=> 5-Carboxy-2-oxohept-3-enedioate (R04379, EC 5.3.3.10). Catalysed by 5-carboxymethyl-2-hydroxymuconate isomerase: hpaF (Hrubri_0268).
- Benzaldehyde => Benzoate. Benzaldehyde + NAD+ + H2O <=> Benzoate + NADH + H+ (R01419, EC 1.2.1.28). Catalysed by benzaldehyde dehydrogenase (NAD): Hrubri_1085, vdh, Hrubri_4525.
- 4-Methylcatechol => 3-Methyl-cis,cis-hexadienedioate. 4-Methylcatechol + Oxygen <=> 3-Methyl-cis,cis-hexadienedioate (R05299, EC 1.13.11.1). Catalysed by catechol 1,2-dioxygenase: Hrubri_1133.
- 3-Methyl-cis,cis-hexadienedioate <=> 3-Methylmuconolactone (R09229, EC 5.5.1.1). Catalysed by muconate cycloisomerase: catB.
- Toluate => cis-1,2-Dihydroxy-4-methylcyclohexa-3,5-diene-1-carboxylate. Toluate + Oxygen + NADPH + H+ <=> cis-1,2-Dihydroxy-4-methylcyclohexa-3,5-diene-1-carboxylate + NADP+ (R05291, EC 1.14.12.-). Catalysed by benzoate/toluate 1,2-dioxygenase subunit alpha: cbeA2, cbeA; benzoate/toluate 1,2-dioxygenase subunit beta: cbeB2, cbeB; benzoate/toluate 1,2-dioxygenase reductase component: cbeC.
- cis-1,2-Dihydroxy-4-methylcyclohexa-3,5-diene-1-carboxylate => 4-Methylcatechol. cis-1,2-Dihydroxy-4-methylcyclohexa-3,5-diene-1-carboxylate + NADP+ <=> 4-Methylcatechol + CO2 + NADPH + H+ (R05293, EC 1.3.1.67). Catalysed by dihydroxycyclohexadiene carboxylate dehydrogenase: cbeD.
- 3,4-Dihydroxybenzoate => 3-Carboxy-cis,cis-muconate. 3,4-Dihydroxybenzoate + Oxygen <=> 3-Carboxy-cis,cis-muconate (R01631, EC 1.13.11.3). Catalysed by protocatechuate 3,4-dioxygenase, alpha subunit: pcaG (Hrubri_3934); protocatechuate 3,4-dioxygenase, beta subunit: pcaH (Hrubri_3933).
- 3-Carboxy-cis,cis-muconate => 2-Carboxy-2,5-dihydro-5-oxofuran-2-acetate. 2-Carboxy-2,5-dihydro-5-oxofuran-2-acetate <=> 3-Carboxy-cis,cis-muconate (R03307, EC 5.5.1.2). Catalysed by 3-carboxy-cis,cis-muconate cycloisomerase: pcaB (Hrubri_3935).
- 2-Carboxy-2,5-dihydro-5-oxofuran-2-acetate => 2-Oxo-2,3-dihydrofuran-5-acetate. 2-Carboxy-2,5-dihydro-5-oxofuran-2-acetate <=> 2-Oxo-2,3-dihydrofuran-5-acetate + CO2 (R03470, EC 4.1.1.44). Catalysed by 4-carboxymuconolactone decarboxylase: pcaC (Hrubri_0776), pcaC (Hrubri_2343).
- 4-Hydroxybenzoate => 3,4-Dihydroxybenzoate. 4-Hydroxybenzoate + Oxygen + NADPH + H+ <=> 3,4-Dihydroxybenzoate + NADP+ + H2O (R01298, EC 1.14.13.2). Catalysed by p-hydroxybenzoate 3-monooxygenase: pobB (Hrubri_3930).
- Benzoate => (1R,6S)-1,6-Dihydroxycyclohexa-2,4-diene-1-carboxylate. Benzoate + NADPH + H+ + Oxygen <=> (1R,6S)-1,6-Dihydroxycyclohexa-2,4-diene-1-carboxylate + NADP+ (R05622, EC 1.14.12.10). Catalysed by benzoate/toluate 1,2-dioxygenase subunit alpha: cbeA2, cbeA; benzoate/toluate 1,2-dioxygenase subunit beta: cbeB2, cbeB; benzoate/toluate 1,2-dioxygenase reductase component: cbeC.
- 3-Hydroxybenzaldehyde => 3-Hydroxybenzoate. 3-Hydroxybenzaldehyde + NAD+ + H2O <=> 3-Hydroxybenzoate + NADH + H+ (R07667, EC 1.2.1.28). Catalysed by benzaldehyde dehydrogenase (NAD): Hrubri_1085, vdh, Hrubri_4525.
- Phenol => 4-Hydroxybenzoate. 4-Hydroxybenzoate <=> Phenol + CO2 (R01238, EC 4.1.1.61). Catalysed by flavin prenyltransferase: ubiX (Hrubri_3923).
- epsilon-Caprolactone => 6-Hydroxyhexanoic acid. epsilon-Caprolactone + H2O <=> 6-Hydroxyhexanoic acid (R03751, EC 3.1.1.17). Catalysed by gluconolactonase: Hrubri_3221, Hrubri_4460.
- 4-Hydroxyphenylacetate => 3,4-Dihydroxyphenylacetate. 4-Hydroxyphenylacetate + Oxygen + NADH + H+ <=> 3,4-Dihydroxyphenylacetate + NAD+ + H2O (R02698, EC 1.14.14.9). Catalysed by flavin reductase (NADH): Hrubri_1149.
- 2-Chloromaleylacetate => 2-Maleylacetate. 2-Chloromaleylacetate + NADH <=> 2-Maleylacetate + NAD+ + Cl- (R05355, EC 1.3.1.32). Catalysed by maleylacetate reductase: macA (Hrubri_3689).
- 3-(3-Hydroxyphenyl)propanoic acid => 3-(2,3-Dihydroxyphenyl)propanoate. 3-(3-Hydroxyphenyl)propanoic acid + Oxygen + NADH + H+ <=> 3-(2,3-Dihydroxyphenyl)propanoate + H2O + NAD+ (R06786, EC 1.14.13.127). Catalysed by 3-(3-hydroxy-phenyl)propionate hydroxylase: Hrubri_0531, Hrubri_1454.
- 1-Hydroxymethylnaphthalene => 1-Naphthaldehyde. 1-Hydroxymethylnaphthalene + NAD+ <=> 1-Naphthaldehyde + NADH + H+ (R06917, EC 1.1.1.1). Catalysed by S-(hydroxymethyl)glutathione dehydrogenase / alcohol dehydrogenase: adhC (Hrubri_2804); alcohol dehydrogenase, propanol-preferring: adhA (Hrubri_0762); alcohol dehydrogenase: Hrubri_2483.
- (2-Naphthyl)methanol => 2-Naphthaldehyde. (2-Naphthyl)methanol + NAD+ <=> 2-Naphthaldehyde + NADH + H+ (R06927, EC 1.1.1.1). Catalysed by S-(hydroxymethyl)glutathione dehydrogenase / alcohol dehydrogenase: adhC; alcohol dehydrogenase, propanol-preferring: adhA; alcohol dehydrogenase: Hrubri_2483.
- 2-Bromomaleylacetate => 2-Maleylacetate. 2-Bromomaleylacetate + NADH + H+ <=> 2-Maleylacetate + NAD+ + Bromide (R07781, EC 1.3.1.32). Catalysed by maleylacetate reductase: macA.
- 2-Fluorobenzoate => 6-Fluorocyclohexadiene-cis,cis-1,2-diol-1-carboxylate. 2-Fluorobenzoate + NADH + H+ + Oxygen <=> 6-Fluorocyclohexadiene-cis,cis-1,2-diol-1-carboxylate + NAD+ (R08101, EC 1.14.12.10). Catalysed by benzoate/toluate 1,2-dioxygenase subunit alpha: cbeA2, cbeA; benzoate/toluate 1,2-dioxygenase subunit beta: cbeB2, cbeB; benzoate/toluate 1,2-dioxygenase reductase component: cbeC.
- 3-Fluorobenzoate => 5-Fluorocyclohexadiene-cis,cis-1,2-diol-1-carboxylate. 3-Fluorobenzoate + NADH + H+ + Oxygen <=> 5-Fluorocyclohexadiene-cis,cis-1,2-diol-1-carboxylate + NAD+ (R08109, EC 1.14.12.10). Catalysed by benzoate/toluate 1,2-dioxygenase subunit alpha: cbeA2, cbeA; benzoate/toluate 1,2-dioxygenase subunit beta: cbeB2, cbeB; benzoate/toluate 1,2-dioxygenase reductase component: cbeC.
- 5-Fluorocyclohexadiene-cis,cis-1,2-diol-1-carboxylate => 4-Fluorocatechol. 5-Fluorocyclohexadiene-cis,cis-1,2-diol-1-carboxylate + NAD+ <=> 4-Fluorocatechol + NADH + CO2 + H+ (R08112, EC 1.3.1.25). Catalysed by dihydroxycyclohexadiene carboxylate dehydrogenase: cbeD.
- 4-Fluorobenzoate => 4-Fluorocyclohexadiene-cis,cis-1,2-diol-1-carboxylate. 4-Fluorobenzoate + NADH + H+ + Oxygen <=> 4-Fluorocyclohexadiene-cis,cis-1,2-diol-1-carboxylate + NAD+ (R08110, EC 1.14.12.10). Catalysed by benzoate/toluate 1,2-dioxygenase subunit alpha: cbeA2, cbeA; benzoate/toluate 1,2-dioxygenase subunit beta: cbeB2, cbeB; benzoate/toluate 1,2-dioxygenase reductase component: cbeC.
- 4-Fluorocyclohexadiene-cis,cis-1,2-diol-1-carboxylate => 4-Fluorocatechol. 4-Fluorocyclohexadiene-cis,cis-1,2-diol-1-carboxylate + NAD+ <=> 4-Fluorocatechol + NADH + CO2 + H+ (R08113, EC 1.3.1.25). Catalysed by dihydroxycyclohexadiene carboxylate dehydrogenase: cbeD.

Modules complete in this genome:
- Benzoate degradation, benzoate => catechol / methylbenzoate => methylcatechol (M00551)
- Catechol ortho-cleavage, catechol => 3-oxoadipate (M00568)
